Transport of unknown mechanism in an organism or community that the file does not name
Subsystem of SRR9222279.asm1 (Gibbons-Lab/2021_microbiome_course_data), a genome-scale metabolic model of an organism or community that the file does not name. It holds 5 reactions.
The model file names no subsystems; reactions are grouped by the subsystem or pathway that their identifiers have in BiGG, VMH, KEGG or MetaCyc, so a group may be only a fragment of its pathway.

1. 4 Aminobenzoate mitochondrial transport via diffusion
   4-Aminobenzoate [cytosol] <-> 4-Aminobenzoate [extracellular space]

2. Release of biotin across the basolatral membrane
   Biotin [cytosol] <-> Biotin [extracellular space]

3. DH23t
   2,3-Dihydroxybenzoate [cytosol] + H+ [cytosol] -> 2,3-dihydroxybenzoate [extracellular space]

4. IBTOLt
   Isobutanol [cytosol] -> Isobutanol [extracellular space]

5. Thiamine transprot (passive - red blood cell)
   Thiamin [extracellular space] <-> Thiamin [cytosol]